Carotenoid biosynthesis in Corynebacterium aurimucosum
Subsystem of 169292.0 (lanl/friendlyNets), a genome-scale metabolic model of Corynebacterium aurimucosum. It holds 3 reactions and 1 gene.
The model file names no subsystems; reactions are grouped by the subsystem or pathway that their identifiers have in BiGG, VMH, KEGG or MetaCyc, so a group may be only a fragment of its pathway.

- 2 Geranylgeranyl diphosphate => PPi + H+ + Prephytoene diphosphate in the cytosol. Geranylgeranyl-diphosphate:geranylgeranyl-diphosphate geranylgeranyltransferase (EC 2.5.1.32, 2.5.1.99), encoded by WP_201829167.1.
- Prephytoene diphosphate => 15-cis-Phytoene + PPi + H+ in the cytosol. prephytoene diphosphate:geranylgeranyl-diphosphate geranylgeranyltransferase (EC 2.5.1.32), encoded by WP_201829167.1.
- Prephytoene diphosphate => Phytoene + PPi + H+ in the cytosol. prephytoene diphosphate:geranylgeranyl-diphosphate geranylgeranyltransferase (EC 2.5.1.32), encoded by WP_201829167.1.